Tyrosine, Tryptophan, and Phenylalanine Metabolism in Bifidobacterium breve DSM 20213 = JCM 1192
Subsystem of Bifidobacterium breve DSM 20213 (Lishijiagg/GEM_for_AI_training), a genome-scale metabolic model of Bifidobacterium breve DSM 20213 = JCM 1192. It holds 18 reactions and 26 genes.
The model file names no subsystems; reactions are grouped by the subsystem or pathway that their identifiers have in BiGG, VMH, KEGG or MetaCyc, so a group may be only a fragment of its pathway.

reaction | equation | compartment | EC | gene rule | PMID
DDPA: 3-deoxy-D-arabino-heptulosonate 7-phosphate synthetase | D-Erythrose 4-phosphate + H2O + Phosphoenolpyruvate → 2-Dehydro-3-deoxy-D-arabino-heptonate 7-phosphate + phosphate | cytosol | 2.5.1.54 | (BBBR_RS08655 or BBBR_RS08650) and unknown genes | -
DHQS: 3-dehydroquinate synthase | 2-Dehydro-3-deoxy-D-arabino-heptonate 7-phosphate → 3-Dehydroquinate + phosphate | cytosol | 4.2.3.4 | BBBR_RS04360 or BBBR_RS04360 | -
DHQTi: 3-dehydroquinate dehydratase, irreversible | 3-Dehydroquinate → 3-Dehydroshikimate + H2O | cytosol | 4.2.1.10 | aroQ or aroQ | -
SHK3Dr: Shikimate dehydrogenase | 3-Dehydroshikimate + H+ + NADPH ⇌ NADP+ + Shikimate | cytosol | 1.1.1.25, 1.1.1.282 | BBBR_RS04740 or BBBR_RS04740 | -
SHKK: Shikimate kinase | ATP-energy + Shikimate → ADP + H+ + Shikimate 5-phosphate | cytosol | 2.7.1.71 | 518634.7.940_1.peg | -
PSCVT: 3-phosphoshikimate 1-carboxyvinyltransferase | Phosphoenolpyruvate + Shikimate 5-phosphate ⇌ 5-O-(1-Carboxyvinyl)-3-phosphoshikimate + phosphate | cytosol | 2.5.1.19 | 518634.7.799_6.peg | -
CHORS: Chorismate synthase | 5-O-(1-Carboxyvinyl)-3-phosphoshikimate → Chorismate + phosphate | cytosol | 4.2.3.5 | 518634.7.939_9.peg | -
ANS: Anthranilate synthase | Chorismate + L-glutamine → Anthranilate + L-glutamate + H+ + Pyruvate | cytosol | 4.1.3.27 | 518634.7.1134_1.peg or 518634.7.123_2.peg | -
ANPRT: Anthranilate phosphoribosyltransferase | Anthranilate + 5-Phospho-alpha-D-ribose 1-diphosphate → Diphosphate + N-(5-Phospho-D-ribosyl)anthranilate | cytosol | 2.4.2.18 | 518634.7.1895_5.peg | -
PHETA1: Phenylalanine Transaminase | 2-Oxoglutarate + L-phenylalanine ⇌ L-glutamate + Keto-phenylpyruvate | cytosol | 2.6.1.1, 2.6.1.5, 2.6.1.57 | 518634.7.1016_21_16.peg or 518634.7.1016_21_16.peg or 518634.7.1324_21.peg or 518634.7.1571_21.peg or 518634.7.1671_21.peg or 518634.7.1722_20.peg or 518634.7.548_21.peg or 518634.7.603_21.peg | -
TYRTA: Tyrosine Transaminase | 2-Oxoglutarate + L-tyrosine ⇌ 3-(4-hydroxyphenyl)pyruvate + L-glutamate | cytosol | 2.6.1.1, 2.6.1.5, 2.6.1.57 | 518634.7.1016_21_16.peg or 518634.7.1016_21_16.peg or 518634.7.1324_21.peg or 518634.7.1571_21.peg or 518634.7.1671_21.peg or 518634.7.1722_20.peg or 518634.7.548_21.peg or 518634.7.603_21.peg | -
CHORM: Chorismate mutase | Chorismate → Prephenate | cytosol | 5.4.99.5 | 518634.7.318_10.peg | -
PPNDH: Prephenate dehydratase | H+ + Prephenate → CO2 + H2O + Keto-phenylpyruvate | cytosol | 4.2.1.51, 4.2.1.91 | 518634.7.1860_13.peg | -
PPND: Prephenate dehydrogenase | NAD+ + Prephenate → 3-(4-hydroxyphenyl)pyruvate + CO2 + NADH | cytosol | 1.3.1.12 | 518634.7.1969_24.peg | -
PPND2: PrephenateNADP+ oxidoreductase(decarboxylating) | NADP+ + Prephenate → 3-(4-hydroxyphenyl)pyruvate + CO2 + NADPH | cytosol | 1.3.1.13 | BBBR_RS06140 | -
IGPS: Indole-3-glycerol-phosphate synthase | 1-(2-Carboxyphenylamino)-1-deoxy-D-ribulose 5-phosphate + H+ → C-(3-Indolyl)-glycerol 3-phosphate + CO2 + H2O | cytosol | 4.1.1.48 | 518634.7.1074_9_11.peg | -
TRPS1: Tryptophan synthase (indoleglycerol phosphate) | C-(3-Indolyl)-glycerol 3-phosphate + L-serine → Glyceraldehyde 3-phosphate + H2O + L-tryptophan | cytosol | 4.2.1.20 | 518634.7.1073_10.peg or 518634.7.1074_9_11.peg | -
TRPS2: Tryptophan synthase (indole) | Indole + L-serine → H2O + L-tryptophan | cytosol | 4.2.1.122, 4.2.1.20 | BBBR_RS05040 and trpA | -

Genes: 518634.7.1860_13.peg, 518634.7.1969_24.peg, BBBR_RS06140, 518634.7.1895_5.peg, 518634.7.1134_1.peg, 518634.7.123_2.peg, 518634.7.939_9.peg, BBBR_RS08655, BBBR_RS08650, BBBR_RS04360, aroQ, 518634.7.1074_9_11.peg, 518634.7.799_6.peg, BBBR_RS04740, 518634.7.940_1.peg, 518634.7.1073_10.peg, 518634.7.318_10.peg, 518634.7.1016_21_16.peg, 518634.7.1324_21.peg, 518634.7.1571_21.peg, 518634.7.1671_21.peg, 518634.7.1722_20.peg, 518634.7.548_21.peg, 518634.7.603_21.peg, BBBR_RS05040, trpA